D-Glutamine and D-glutamate metabolism in Lactobacillus crispatus
Subsystem of Lactobacillus crispatus EM-LC1 (Tjmoutinho/Lactobacillus), a genome-scale metabolic model of Lactobacillus crispatus. It holds 3 reactions and 3 genes.
The model file names no subsystems; reactions are grouped by the subsystem or pathway that their identifiers have in BiGG, VMH, KEGG or MetaCyc, so a group may be only a fragment of its pathway.

- L-Glutamate <=> D-Glutamate in the cytosol. glutamate racemase (EC 5.1.1.3), encoded by 1328863_._3_._peg_._1770 or 1328863_._3_._peg_._372.
- ATP + D-Glutamate + UDP-N-acetylmuramoyl-L-alanine => ADP + Phosphate + H+ + UDP-N-acetylmuramoyl-L-alanyl-D-glutamate in the cytosol. UDP-N-acetylmuramoyl-L-alanine:D-glutamate ligase(ADP-forming) (EC 6.3.2.9), encoded by 1328863_._3_._peg_._418.
- ATP + L-Alanine + UDP-MurNAc => ADP + Phosphate + H+ + UDP-N-acetylmuramoyl-L-alanine in the cytosol. UDP-N-acetylmuramate:L-alanine ligase (ADP-forming) (EC 6.3.2.8), no gene assigned.